CP061335 (sDiegoMart/coralme), a genome-scale metabolic model of an organism or community that the file does not name: subsystems with one or two reactions
The model file names no subsystems; reactions are grouped by the subsystem or pathway that their identifiers have in BiGG, VMH, KEGG or MetaCyc, so a group may be only a fragment of its pathway.

Glycolysis
- ATP + 2 H+ + 2-Dehydro-D-gluconate => ADP + 6-Phospho-2-dehydro-D-gluconate in the cytosol. Dehydrogluconokinase (EC 2.7.1.13, 2.7.1.45), encoded by G_PA14_35340 [ICJ54_15790].
- NADPH + 6-Phospho-2-dehydro-D-gluconate <=> 2 H+ + NADP+ + 6-Phospho-D-gluconate in the cytosol. Phosphogluconate 2 dehydrogenase (EC 1.1.1.43), encoded by G_PA14_35320 [ICJ54_15780].

IMP Biosynthesis
- CO2 + 5-amino-1-(5-phospho-D-ribosyl)imidazole <=> H+ + 5-amino-1-(5-phospho-D-ribosyl)imidazole-4-carboxylate in the cytosol. Phosphoribosylaminoimidazole carboxylase (EC 4.1.1.21, 5.4.99.18, 6.3.4.18), encoded by G_PA14_71600 [ICJ54_01500] and G_PA14_71620 [ICJ54_01505].

Methylglyoxal Metabolism
- H+ + NADPH + Methylglyoxal => NADP+ + Acetol in the cytosol. Aldose reductase (methylglyoxal) (EC 1.1.1.-, 1.1.1.346), encoded by G_PA14_09980 [ICJ54_11260] or G_PA14_53850 [ICJ54_15515].
- H2O + (R)-S-Lactoylglutathione => H+ + D-Lactate + Reduced glutathione in the cytosol. Hydroxyacylglutathione hydrolase (EC 3.1.2.6), encoded by G_PA14_41080 [ICJ54_18960].

beta-Alanine metabolism
- Pyruvate + Beta-Alanine <=> Malonate semialdehyde + L-Alanine in the cytosol. B alanine pyruvate aminotransferase (EC 2.6.1.18), encoded by G_PA14_01620 [ICJ54_04985].

Sulfur metabolism
- Adenosine 5'-phosphosulfate + Reduced thioredoxin => 2 H+ + AMP + Sulfite + Oxidized thioredoxin in the cytosol. Adenosine 5'-phosphosulfate reductase; (EC 1.8.4.10, 1.8.4.8), encoded by G_PA14_41840 [ICJ54_11030] and G_PA14_69200 [ICJ54_00925].
- O2 + Reduced FMN + Taurine => H2O + H+ + Sulfite + FMN + Aminoacetaldehyde in the cytosol. FMNH2 dependent monooxygenase (EC 1.14.14.5), encoded by G_PA14_19560 [ICJ54_03055].

Glycine, serine and threonine metabolism
- H2O + NAD+ + Betaine aldehyde => 2 H+ + NADH + Glycine betaine in the cytosol. Betaine-aldehyde dehydrogenase (EC 1.2.1.8), encoded by G_PA14_70950 [ICJ54_00090].
- H+ + 2-Oxoglutarate + L-2,4-Diaminobutanoate <=> L-Glutamate + L-Aspartate 4-semialdehyde in the cytosol. DABAAT (EC 2.6.1.76), encoded by G_PA14_33500 [ICJ54_19315].

Nucleotide Metabolism
- ATP + Ammonium + UTP => ADP + Phosphate + 2 H+ + CTP in the cytosol. CTP synthase  NH3 (EC 6.3.4.2), encoded by G_PA14_17290 [ICJ54_07865].

Pyrimidine metabolism
- H2O + H+ + CTP => Ammonium + UTP in the cytosol. DCTP deaminase (EC 3.5.4.13), encoded by G_PA14_19090 [ICJ54_21840].

Folate biosynthesis
- Dihydroneopterin => Glycolaldehyde + 2 Amino 4 hydroxy 6 hydroxymethyl 7 8 dihydropteridine in the cytosol. Dihydroneopterin aldolase (EC 4.1.2.25), encoded by G_PA14_07590 [ICJ54_03905].
- ATP + L-Glutamate + 5,6,7,8-Tetrahydrofolate <=> ADP + Phosphate + H+ + THF-L-glutamate in the cytosol. Tetrahydrofolate:L-glutamate gamma-ligase (ADP-forming) (EC 6.3.2.12, 6.3.2.17), encoded by G_PA14_23880 [ICJ54_09580].

Riboflavin metabolism
- 3 H2O + GTP => 2 H+ + Diphosphate + Formate + 2 5 Diamino 6 hydroxy 4 5 phosphoribosylamino pyrimidine in the cytosol. GTP cyclohydrolase II (EC 3.5.4.25), encoded by G_PA14_11510 [ICJ54_04595].
- H2O + H+ + 2 5 Diamino 6 hydroxy 4 5 phosphoribosylamino pyrimidine => Ammonium + 5-Amino-6-(5'-phosphoribosylamino)uracil in the cytosol. Diaminohydroxyphosphoribosylaminopyrimidine deaminase (EC 1.1.1.193, 3.5.4.26), encoded by G_PA14_11400 [ICJ54_04555].

Fatty Acid Degradation
- ATP + CoA + Tetradecanoate (n-C14:0) => AMP + Diphosphate + Tetradecanoyl-CoA (n-C14:0CoA) in the cytosol. Fatty acid  CoA ligase  tetradecanoate (EC 6.2.1.-, 6.2.1.3), encoded by G_PA14_21370 [ICJ54_20735] or G_PA14_21340 [ICJ54_20740] or G_PA14_31470 [ICJ54_16130] or G_PA14_13110 [ICJ54_06020].

Glycerolipid metabolism
- H2O + NAD+ + D-Glyceraldehyde => 2 H+ + NADH + (R)-Glycerate in the cytosol. D-Glyceraldehyde dehydrogenase (EC 1.2.1.3, 1.2.1.-), encoded by G_PA14_11810 [ICJ54_04730].

Purine metabolism
- H2O + Guanosine => D-Ribose + Guanine in the cytosol. Ribosylpyrimidine nucleosidase (EC 3.2.2.1, 3.2.2.8), encoded by G_PA14_01760 [ICJ54_11595].

Glutathione metabolism
- Hydrogen peroxide + 2 Reduced glutathione => 2 H2O + Oxidized glutathione in the cytosol. Glutathione peridoxase (EC 1.11.1.9), encoded by G_PA14_27520 [ICJ54_09120] or G_PA14_47550 [ICJ54_08225] or G_PA14_53420 [ICJ54_06085].

Terpenoid backbone biosynthesis
- Hydroxymethylglutaryl CoA => Acetyl-CoA + Acetoacetate in the cytosol. Hydroxymethylglutaryl-CoA lyase (EC 4.1.3.4), encoded by G_PA14_38490 [ICJ54_16630].

Fatty acid synthesis
- 23 H+ + 16 NADPH + 8 Malonyl-CoA + Acetyl-CoA => 7 H2O + 9 CoA + 16 NADP+ + Octadecanoate (n-C18:0) + 8 CO2 in the cytosol. B-ketoacyl synthetase (octadecanoate) (EC 2.3.1.41, 1.1.1.100, 1.3.1.10, 1.3.1.9, 2.3.1.179, 2.3.1.180, 2.3.1.39, 4.2.1.59), encoded by G_PA14_25650 [ICJ54_09355] and G_PA14_25690 [ICJ54_09370] and G_PA14_25660 [ICJ54_09360] and G_PA14_17190 [ICJ54_07830].

Fructose and mannose metabolism
- H+ + GTP + D-Mannose 1-phosphate => Diphosphate + GDP-D-mannose in the cytosol. Mannose 1 phosphate guanylyltransferase (EC 2.7.7.13, 5.3.1.8), encoded by G_PA14_18380 [ICJ54_23140].

NAD Metabolism
- ATP + H2O + L-Glutamine + Deamino-NAD+ => L-Glutamate + H+ + NAD+ + AMP + Diphosphate in the cytosol. Nicotinate-mononucleotide adenylyltransferase (EC 6.3.5.1, 6.3.1.5), encoded by G_PA14_64980 [ICJ54_24985].
- H2O + NMN => Phosphate + N Ribosylnicotinamide in the cytosol. Nicotinamide ribonucleotide phosphohydrolase (EC 3.1.3.-, 3.1.3.5), encoded by G_PA14_17450 [ICJ54_07915] or G_PA14_68390 [ICJ54_03160].

Biomass and maintenance functions
- ATP + H2O => ADP + Phosphate + H+ in the cytosol. Nucleoside-triphosphatase (ATP) (EC 3.6.1.15, 3.6.1.3, 3.6.1.5, 3.6.1.8, 3.6.3.1, 3.6.3.10, 3.6.3.11, 3.6.3.12, 3.6.3.14, 3.6.3.15, 3.6.3.16, 3.6.3.17, 3.6.3.18, 3.6.3.19, 3.6.3.2, 3.6.3.20, 3.6.3.21, 3.6.3.22, 3.6.3.23, 3.6.3.24, 3.6.3.25, 3.6.3.26, 3.6.3.27, 3.6.3.28, 3.6.3.29, 3.6.3.3, 3.6.3.30, 3.6.3.31, 3.6.3.32, 3.6.3.33, 3.6.3.34, 3.6.3.35, 3.6.3.36, 3.6.3.37, 3.6.3.38, 3.6.3.39, 3.6.3.4, 3.6.3.40, 3.6.3.41, 3.6.3.42, 3.6.3.43, 3.6.3.44, 3.6.3.46, 3.6.3.47, 3.6.3.48, 3.6.3.49, 3.6.3.5, 3.6.3.50, 3.6.3.51, 3.6.3.52, 3.6.3.53, 3.6.3.54, 3.6.3.6, 3.6.3.7, 3.6.3.8, 3.6.3.9, 3.6.4.1, 3.6.4.10, 3.6.4.11, 3.6.4.12, 3.6.4.13, 3.6.4.2, 3.6.4.3, 3.6.4.4, 3.6.4.5, 3.6.4.6, 3.6.4.7, 3.6.4.8, 3.6.4.9, 3.6.1.-), encoded by G_PA14_65420 [ICJ54_25155].
- ATP + H2O => ADP + Phosphate + H+ in the cytosol. ATP maintenance requirement (EC 3.6.4.13, 3.6.3.44, 3.6.4.12, 3.6.3.43, 3.6.4.11, 3.6.3.42, 3.6.4.10, 3.6.3.49, 3.6.3.48, 3.6.3.47, 3.6.3.46, 3.6.3.52, 3.6.3.51, 3.6.3.50, 3.6.3.12, 3.6.4.1, 3.6.3.11, 3.6.4.2, 3.6.3.10, 3.6.3.54, 3.6.4.3, 3.6.3.53, 3.6.4.4, 3.6.3.16, 3.6.4.5, 3.6.3.15, 3.6.4.6, 3.6.3.14, 3.6.4.7, 3.6.4.8, 3.6.4.9, 3.6.3.19, 3.6.3.18, 3.6.3.17, 3.6.3.23, 3.6.3.22, 3.6.3.21, 3.6.3.20, 3.6.3.27, 3.6.3.26, 3.6.3.25, 3.6.3.24, 3.6.3.29, 3.6.3.28, 3.6.3.30, 3.6.3.2, 3.6.3.34, 3.6.1.5, 3.6.3.3, 3.6.3.33, 3.6.3.32, 3.6.3.4, 3.6.3.31, 3.6.3.5, 3.6.1.8, 3.6.3.38, 3.6.3.6, 3.6.3.37, 3.6.3.7, 3.6.3.36, 3.6.3.8, 3.6.3.35, 3.6.3.9, 3.6.1.15, 3.6.3.39, 3.6.3.41, 3.6.3.40, 3.6.1.3, 3.6.3.1), no gene assigned.

Nitrite metabolism
- Reduced thioredoxin + Nitrate => H2O + Oxidized thioredoxin + Nitrite in the cytosol. NTRARz (EC 1.11.1.15), encoded by G_PA14_18690 [ICJ54_21920].

Amino Acid Metabolism
- L-Glutamate + N2-Acetyl-L-ornithine <=> N-Acetyl-L-glutamate + Ornithine in the cytosol. Ornithine transacetylase (EC 2.3.1.35, 2.3.1.1), encoded by G_PA14_57210 [ICJ54_22795].

Gluconeogenesis
- CoA + S-Acetyldihydrolipoamide <=> Acetyl-CoA + Dihydrolipoamide in the cytosol. Pyruvate dehydrogenase (dihydrolipoamide) reversible (EC 2.3.1.12, 2.3.1.168), encoded by G_PA14_66310 [ICJ54_03630].

Respiration
- ATP + Diphosphate => ADP + Inorganic triphosphate in the cytosol. PPK2r (EC 2.7.4.1), encoded by G_PA14_19410 [ICJ54_08535] or G_PA14_69230 [ICJ54_00935].
- ATP + Phosphate => ADP + Diphosphate in the cytosol. PPKr (EC 2.7.4.1), encoded by G_PA14_69230 [ICJ54_00935].

Vitamin B6 metabolism
- O2 + Pyridoxine => Hydrogen peroxide + Pyridoxal in the cytosol. Pyridoxine oxidase (EC 1.1.3.12, 1.4.3.5), encoded by G_PA14_50800 [ICJ54_21720].

Pyridoxine Metabolism
- 2 Hydrogen peroxide + Pyridoxamine => 2 H2O + Ammonium + 0.5 O2 + Pyridoxal in the cytosol. Pyridoxal oxidase (EC 1.4.3.5), encoded by G_PA14_50800 [ICJ54_21720].

Nucleotides
- ATP + H+ + Sulfate => Diphosphate + Adenosine 5'-phosphosulfate in the cytosol. Sulfate adenylyltransferase (EC 2.7.7.4, 2.7.1.25), encoded by G_PA14_57710 [ICJ54_23005] and G_PA14_57720 [ICJ54_23010].

Glycine, serine, alanine, and threonine metabolism
- L-Threonine => Acetaldehyde + Glycine in the cytosol. THRAi (EC 4.1.2.5), encoded by G_PA14_71440 [ICJ54_03525].

Transport, ABC system
- ATP [cytosol] + H2O [cytosol] + Urea [periplasm] => ADP [cytosol] + Phosphate [cytosol] + H+ [cytosol] + Urea [cytosol]. Urea transport via ABC system (periplasm), encoded by G_PA14_64270 [ICJ54_24680] and G_PA14_64280 [ICJ54_24685] and G_PA14_64290 [ICJ54_24690] and G_PA14_64300 [ICJ54_24695] and G_PA14_64310 [ICJ54_24700].

Benzoate degradation
- CoA + 3-Oxoadipyl-CoA => Succinyl-CoA + Acetyl-CoA in the cytosol. 3-oxoadipyl-CoA thiolase (EC 2.3.1.16, 2.3.1.174), encoded by G_PA14_02790 [ICJ54_22435].

superoxide radicals degradation
- 2 H+ + 2 Superoxide anion => O2 + Hydrogen peroxide in the periplasm. Superoxide dismutase (EC 1.15.1.1), encoded by G_PA14_56780 [ICJ54_22625] or G_PA14_58000 [ICJ54_06750].

Cofactor biosynthesis: Vitamin B12
- H+ + Precorrin 8 => Hydrogenobyrinate in the cytosol. Precorrin-8X methylmutase (EC 5.4.99.61, 5.4.99.60), encoded by G_PA14_26500 [ICJ54_24615].
- H2O + S-Adenosyl-L-methionine + Precorrin 5 => H+ + S-Adenosyl-L-homocysteine + Acetate + Precorrin 6A in the cytosol. Precorrin 5 <=> Precorrin 6X (EC 2.1.1.152), no gene assigned.

Sulfite metabolism
- Thiosulfate + HCN => H+ + Sulfite + Thiocyanate in the cytosol. Cyanide sulfurtransferase (EC 2.8.1.1, 2.8.1.2), encoded by G_PA14_07690 [ICJ54_03935] or G_PA14_65480 [ICJ54_25175] or G_PA14_47500 [ICJ54_00365].

Alginate biosynthesis
- H2O + 2 NAD+ + GDP-D-mannose => 3 H+ + 2 NADH + GDP D mannuronate in the cytosol. GDP mannose 6 dehydrogenase (EC 1.1.1.132), encoded by G_PA14_18580 [ICJ54_23085].

ROS Detoxification
- 2 Hydrogen peroxide => 2 H2O + O2 in the cytosol. Catalase (EC 1.11.1.21, 1.11.1.6), encoded by G_PA14_09150 [ICJ54_04380] or G_PA14_36810 [ICJ54_02300].

Inositol Metabolism
- NAD+ + CoA + Malonate semialdehyde => NADH + CO2 + Acetyl-CoA in the cytosol. Methylmalonate-semialdehyde dehydrogenase (malonic semialdehyde) (EC 1.2.1.-, 1.2.1.18, 1.2.1.27), encoded by G_PA14_01600 [ICJ54_04990].

Vitamin B12 and protoheme metabolism
- GTP + Adenosyl-cobinamide phosphate => H+ + Diphosphate + Adenosine-GDP-cobinamide in the cytosol. ACBIPGT_2 (EC 2.7.1.156, 2.7.7.62), encoded by G_PA14_47680 [ICJ54_08190].

ubiquinol-9 biosynthesis (prokaryotic)
- H+ + Nonaprenyl-4-hydroxybenzoate <=> CO2 + 2-nonaprenylphenol in the cytosol. Phenylacrylic acid decarboxylase (EC 4.1.1.98), encoded by G_PA14_69150 [ICJ54_00915] and G_PA14_11860 [ICJ54_04745].

Synthesis and degradation of ketone bodies
- NAD+ + (R)-3-Hydroxybutanoate <=> H+ + NADH + Acetoacetate in the cytosol. (R)-3-Hydroxybutanoate:NAD+ oxidoreductase (EC 1.1.1.30), encoded by G_PA14_38590 [ICJ54_14260].

C5-Branched dibasic acid metabolism
- Succinyl-CoA + Itaconate <=> Succinate + Itaconyl-CoA in the cytosol. Succinyl-CoA:citramalate CoA-transferase (EC 2.8.3.-, 2.8.3.22), encoded by G_PA14_52870 [ICJ54_14740].
- L-Citramalyl-CoA <=> Pyruvate + Acetyl-CoA in the cytosol. (3S)-Citramalyl-CoA pyruvate-lyase (EC 4.1.3.25), encoded by G_PA14_52850 [ICJ54_14760].

Alternate Carbon, Butanediol Metabolism
- NAD+ + CoA + R Acetoin => H+ + NADH + Acetyl-CoA + Acetaldehyde in the cytosol. Acetoin dehydrogenase (EC 1.2.4.1, 2.3.1.12), encoded by G_PA14_10260 [ICJ54_04780] and G_PA14_10250 [ICJ54_04775] and G_PA14_10240 [ICJ54_04770] and G_PA14_10270 [ICJ54_04785].

Glyoxylate and dicarboxylate metabolism
- O2 + Glycolate => Hydrogen peroxide + Glyoxylate in the cytosol. Glycolate oxidase (EC 1.1.3.15), encoded by G_PA14_70690 [ICJ54_17475] and G_PA14_70680 [ICJ54_17480] and G_PA14_70670 [ICJ54_17485].

Cysteine and methionine metabolism
- H2O + N-Formyl-L-methionine <=> Formate + L-Methionine in the cytosol. N-Formyl-L-methionine amidohydrolase (EC 3.5.1.88), encoded by G_PA14_49870 [ICJ54_20795].

Selenocompound metabolism
- ATP + H2O + Selenide <=> Phosphate + AMP + Selenophosphate in the cytosol. ATP:selenide, water phosphotransferase (EC 2.7.9.3), encoded by G_PA14_43280 [ICJ54_06310].

aminophosphonate metabolism
- Pyruvate + 2-Aminoethylphosphonate => L-Alanine + Phosphonoacetaldehyde in the cytosol. 2 aminoethylphosphonate pyruvate transaminase (EC 2.6.1.37), encoded by G_PA14_47300 [ICJ54_10530].
- H2O + Phosphonoacetaldehyde => Phosphate + Acetaldehyde in the cytosol. Phosphonoacetaldehyde hydrolase (EC 3.11.1.1), encoded by G_PA14_47280 [ICJ54_10525].

Energy Production and Conversion
- 4 H+ + Pyruvate + Thiamine diphosphate => CO2 + Hydroxy ethyl Thiamin diphosphate in the cytosol. Acetolactate synthase (EC 2.2.1.6, 1.2.4.1), encoded by G_PA14_66290 [ICJ54_03635].

Transport, periplasmatic
- Thiamin monophosphate [extracellular space] <=> Thiamin monophosphate [cytosol]. THMMPtex, no gene assigned.

Nicotinate and nicotinamide metabolism
- ATP + H+ + NMN <=> NAD+ + Diphosphate in the cytosol. NMNATr (EC 2.7.7.18), encoded by G_PA14_12020 [ICJ54_24515].

Cell Envelope Biosynthesis, O antigen Biosynthesis
- UDP-N-acetyl-D-glucosamine => H2O + UDP 2 acetamido 2 6 dideoxy D xylo 4 hexulose in the cytosol. UDP D GlcNAc 4 6 dehydratase, encoded by G_PA14_23470 [ICJ54_08720].

Biotin metabolism
- ATP + H+ + Biotin => Diphosphate + Biotinyl 5 AMP in the cytosol. Biotin acetyl CoA carboxylase ligase (EC 6.2.1.11, 6.3.4.10, 6.3.4.11, 6.3.4.15, 6.3.4.9), encoded by G_PA14_08620 [ICJ54_04140].

Cell Envelope Biosynthesis, Lipid A Biosynthesis
- (R)-3-Hydroxydecanoyl-[acyl-carrier protein] + UDP-N-acetyl-D-glucosamine <=> Acyl carrier protein + PA_u3aga in the cytosol. UDP N acetylglucosamine acyltransferase  hydroxydecanoyl (EC 2.3.1.129), encoded by G_PA14_25670 [ICJ54_09365] and G_PA14_17210 [ICJ54_07835].

Aromatic Compounds Degradation, Homogentisate pathway
- O2 + L-Phenylalanine + Tetrahydromonapterin => H2O + L-Tyrosine + Dihydromonapterin in the cytosol. L Phenylalanine tetrahydrobiopterinoxygen oxidoreductase  Tetrahydromonapterin (EC 1.14.16.1, 4.2.1.96), encoded by G_PA14_52990 [ICJ54_20445] and G_PA14_53000 [ICJ54_20450].

Aromatic Acid Breakdown
- H2O + NAD+ + 4-Hydroxyphenylacetaldehyde => 2 H+ + NADH + 4-Hydroxyphenylacetate in the cytosol. Aldehyde dehydrogenase  4 hydroxyphenylacetaldehyde  NAD (EC 1.2.1.53), no gene assigned.

Starch and sucrose metabolism
- H2O + CELB => 2 D-Glucose in the cytosol. 1,4-beta-D-Glucan glucohydrolase (EC 3.2.1.21), encoded by G_PA14_42230 [ICJ54_22295].

Redox Metabolism
- H2O + NAD+ + Formaldehyde => 2 H+ + NADH + Formate in the cytosol. Aldehyde dehydrogenase  formaldehyde  NAD (EC 1.2.1.46), encoded by G_PA14_71560 [ICJ54_05470].

Amino sugar and nucleotide sugar metabolism
- UDP-N-acetyl-D-glucosamine <=> UDP-N-acetyl-D-galactosamine in the cytosol. UDP-N-acetyl-D-glucosamine 4-epimerase (EC 5.1.3.2, 5.1.3.7), encoded by G_PA14_23470 [ICJ54_08720].

Vitamins & Cofactor Biosynthesis
- H2O + Acyl carrier protein => H+ + Pantetheine 4'-phosphate + Apoprotein in the cytosol. [acyl-carrier-protein] phosphodiesterase (EC 3.1.4.14), encoded by G_PA14_56600 [ICJ54_22590].

Aromatic Compounds Degradation, Toluene Pathway
- O2 + H+ + NADH + Toluene => H2O + NAD+ + Benzyl alcohol in the cytosol. Toluene monooxygenase  pWW0 (EC 1.14.13, 1.14.13.), encoded by pWW0_130 and pWW0_129.